971.0 (lanl/friendlyNets): Thiamine metabolism
Organism: Pseudoselenomonas ruminantium
8 reactions and 7 genes.
The model file names no subsystems; reactions are grouped by the subsystem or pathway that their identifiers have in BiGG, VMH, KEGG or MetaCyc, so a group may be only a fragment of its pathway.

- Toxopyrimidine + ATP -> 4-Amino-5-phosphomethyl-2-methylpyrimidine + ADP + H+ in the cytosol. ATP:4-amino-5-hydroxymethyl-2-methylpyrimidine 5-phosphotransferase (EC 2.7.1.49), encoded by SFB03838.1.
- ATP + H+ + 4-Amino-5-phosphomethyl-2-methylpyrimidine -> ADP + 4-Amino-2-methyl-5-diphosphomethylpyrimidine in the cytosol. ATP:4-amino-2-methyl-5-phosphomethylpyrimidine phosphotransferase (EC 2.7.4.7), encoded by SFB03838.1.
- 4-Methyl-5--2-phosphoethyl-thiazole + 4-Amino-2-methyl-5-diphosphomethylpyrimidine -> Thiamine phosphate + PPi in the cytosol. 2-methyl-4-amino-5-hydroxymethylpyrimidine-diphosphate:4-methyl-5-(2-phosphoethyl)-thiazole 2-methyl-4-aminopyridine-5-methenyltransferase (EC 2.5.1.3), encoded by SFB03820.1.
- 2-(2-Carboxy-4-methylthiazol-5-yl)ethyl phosphate + 2 H+ + 4-Amino-2-methyl-5-diphosphomethylpyrimidine -> CO2 + PPi + Thiamine phosphate in the cytosol. thiamine-phosphate diphosphorylase (EC 2.5.1.3), encoded by SFB03820.1.
- S-Adenosyl-L-methionine + AIR <-> CO + Formate + L-Methionine + H+ + 4-Amino-5-phosphomethyl-2-methylpyrimidine + 5'-Deoxyadenosine in the cytosol. thiC (gene name) (EC 4.1.99.17), encoded by SFB03732.1.
- Thiamin + ATP -> TPP + AMP + H+ in the cytosol. ATP:thiamine diphosphotransferase (EC 2.7.6.2), encoded by SFB08753.1.
- Pyruvate + H+ + Glyceraldehyde3-phosphate -> CO2 + 1-deoxy-D-xylulose5-phosphate in the cytosol. 1-Deoxy-D-xylulose-5-phosphate pyruvate-lyase (carboxylating) (EC 2.2.1.7), encoded by SFA77623.1 or SFA78655.1.
- 4-Methyl-5--2-hydroxyethyl-thiazole + ATP -> ADP + H+ + 4-Methyl-5--2-phosphoethyl-thiazole in the cytosol. ATP:4-methyl-5-(2-hydroxyethyl)-thiazole 2-phosphotransferase (EC 2.7.1.50), encoded by SFB03811.1.